AGORA2 Staphylococcus aureus subsp aureus C160: Glutathione metabolism
Organism: Staphylococcus aureus subsp aureus C160
6 reactions and 4 genes.

1. (5-Glutamyl)-peptide:amino-acid 5-glutamyltransferase (5GLUP5T1), EC 2.3.2.2
   L-3-Cyanoalanine + L-glutamate + H+ ⇌ gamma-Glutamyl-beta-cyanoalanine + H2O  (cytosol)
   Genes: SFAG_RS09085

2. (5-Glutamyl)-peptide:amino-acid 5-glutamyltransferase (5GLUP5T2), EC 2.3.2.2
   L-3-Cyanoalanine + L-glutamate + 2 H+ → gamma-Glutamyl-3-aminopropiononitrile + CO2 + H2O  (cytosol)
   Genes: SFAG_RS09085

3. Alanyl Aminopeptidase (Cys-Gly) (AMPTASECG), EC 3.4.11.1, 3.4.11.2, 3.4.11.23, 3.4.13.-, 3.4.13.18
   L-cysteinylglycine + H2O → L-cysteine + Glycine  (cytosol)
   Genes: SFAG_RS17510 or SFAG_RS12380 or SFAG_RS15405

4. Gamma-Glutamylcysteine Synthetase (GLUCYS), EC 6.3.2.2
   ATP + L-cysteine + L-glutamate → ADP + gamma-L-Glutamyl-L-cysteine + H+ + phosphate  (cytosol)

5. Glutathione Synthetase (GTHS), EC 6.3.2.3
   ATP + gamma-L-Glutamyl-L-cysteine + Glycine → ADP + Reduced glutathione + H+ + phosphate  (cytosol)

6. Gamma-glutamyltransferase (GGTA), EC 2.3.2.2
   L-cysteinylglycine + L-glutamate → Reduced glutathione + H2O  (cytosol)
   Genes: SFAG_RS09085

Genes: SFAG_RS09085, SFAG_RS17510, SFAG_RS12380, SFAG_RS15405